PmegMOA_fromBsubt (HSalasPedr/TFM_HugoSalas): Cysteine Metabolism
Organism: Bacillus subtilis subsp. subtilis str. 168
6 reactions and 4 genes.
The model file names no subsystems; reactions are grouped by the subsystem or pathway that their identifiers have in BiGG, VMH, KEGG or MetaCyc, so a group may be only a fragment of its pathway.

1. Adenylyl-sulfate kinase (ADSK), EC 2.7.1.25
   Adenosine 5'-phosphosulfate + ATP <=> ADP + H+ + 3'-Phosphoadenylyl sulfate  (cytosol)
   Genes: cysC

2. Phosphoadenylyl-sulfate reductase (thioredoxin) (PAPSR), EC 1.8.4.8
   3'-Phosphoadenylyl sulfate + Reduced thioredoxin => 2 H+ + Adenosine 3',5'-bisphosphate + Sulfite + Oxidized thioredoxin  (cytosol)
   Genes: cysH

3. Cysteine synthase  Thiosulfate (AHSERL4), EC 2.5.1.47, 2.5.1.49, 4.2.99.8
   O-Acetyl-L-serine + Reduced thioredoxin + Thiosulfate <=> Acetate + L-Cysteine + H+ + Sulfite + Oxidized thioredoxin  (cytosol)
   Genes: cysK

4. Serine O-acetyltransferase (SERAT), EC 2.3.1.30
   Acetyl-CoA + L-Serine <=> O-Acetyl-L-serine + Coenzyme A  (cytosol)
   Genes: cysE

5. Cysteine synthase (CYSS_2), EC 2.5.1.47, 2.5.1.65
   O-Acetyl-L-serine + Hydrogen sulfide => Acetate + L-Cysteine  (cytosol)
   Genes: cysK

6. O-acetyl-L-serine sulfhydrylase (SLCYSS), EC 2.5.1.47
   O-Acetyl-L-serine + Thiosulfate => Acetate + S-Sulfo-L-cysteine  (cytosol)
   Genes: cysK